Ubiquinone and other terpenoid-quinone biosynthesis in Eubacterium desmolans ATCC 43058
Subsystem of AGORA 1.03 Eubacterium desmolans ATCC 43058, a genome-scale metabolic model of Eubacterium desmolans ATCC 43058. It holds 5 reactions.

1. 2-octaprenyl-6-methoxyphenol hydroxylase (anaerobic) (OMPHHX3)
   2-Octaprenyl-6-methoxyphenol + 2 ATP + 3 H2O + NAD+ → 2-Octaprenyl-6-methoxy-1,4-benzoquinol + 2 ADP + 3 H+ + NADH + 2 phosphate  (cytosol)

2. 2-Octaprenyl-6-methoxy-benzoquinol methylase (OMBZLM), EC 2.1.1.201
   2-Octaprenyl-6-methoxy-1,4-benzoquinol + S-Adenosyl-L-methionine → 2-Octaprenyl-3-methyl-6-methoxy- 1,4-benzoquinol + S-Adenosyl-L-homocysteine + H+  (cytosol)

3. 2-Octaprenyl-3-methyl-6-methoxy-1,4-benzoquinol hydroxylase (anaerobic) (OMMBLHX3)
   2-Octaprenyl-3-methyl-6-methoxy- 1,4-benzoquinol + 2 ATP + 3 H2O + NAD+ → 2-Octaprenyl-3-methyl-5-hydroxy-6-methoxy-1,4-benzoquinol + 2 ADP + 3 H+ + NADH + 2 phosphate  (cytosol)

4. 3-Dimethylubiquinonol 3-methyltransferase (DMQMT), EC 2.1.1.64
   2-Octaprenyl-3-methyl-5-hydroxy-6-methoxy-1,4-benzoquinol + S-Adenosyl-L-methionine → S-Adenosyl-L-homocysteine + H+ + Ubiquinol-8  (cytosol)

5. 2-Octaprenylphenol hydroxylase (anaerobic) (OPHHX3)
   2-Octaprenylphenol + 2 ATP + 3 H2O + NAD+ → 2-Octaprenyl-6-hydroxyphenol + 2 ADP + 3 H+ + NADH + 2 phosphate  (cytosol)